One subsystem of Eubacterium_ramulus_ATCC_29099_SEED_model (Waschina/gapseqEval), a genome-scale metabolic model of Eubacterium ramulus ATCC 29099: 7 reactions and 10 genes.
The model file names no subsystems; reactions are grouped by the subsystem or pathway that their identifiers have in BiGG, VMH, KEGG or MetaCyc, so a group may be only a fragment of its pathway.

1. (3R)-3-Hydroxybutanoyl-CoA hydro-lyase, EC 4.2.1.55
   (R)-3-Hydroxybutanoyl-CoA <-> H2O + Crotonyl-CoA  (cytosol_0)
   Genes: fig|1256908.6.peg.758

2. R tartrate hydro lyase oxaloacetate forming, EC 4.2.1.32
   Tartrate -> H2O + Oxaloacetate  (cytosol_0)
   Genes: (fig|1256908.6.peg.2143 or fig|1256908.6.peg.1040) or (fig|1256908.6.peg.2144 or fig|1256908.6.peg.1041)

3. Oxalate:CoA ligase (AMP-forming), EC 6.2.1.8
   ATP + CoA + Oxalate <-> PPi + AMP + Oxalyl-CoA  (cytosol_0)
   Genes: fig|1256908.6.peg.788

4. glycine synthase, EC 1.4.4.2, 1.8.1.4, 2.1.2.10
   NAD + Glycine + Tetrahydrofolate <-> NADH + CO2 + NH3 + 5-10-Methylenetetrahydrofolate  (cytosol_0)
   Genes: fig|1256908.6.peg.2229

5. 2-Phosphoglycolate phosphohydrolase, EC 3.1.3.18
   H2O + 2-Phosphoglycolate -> Phosphate + Glycolate  (cytosol_0)
   Genes: fig|1256908.6.peg.2039

6. Glycolate oxygen 2 oxidoreductase, EC 1.1.3.15
   O2 + Glycolate -> H2O2 + Glyoxalate  (cytosol_0)
   Genes: unknown gene and fig|1256908.6.peg.2068

7. 1 2 Ethanediol NAD plus oxidoreductase, EC 1.1.1.77
   NAD + 1,2-Ethanediol <-> NADH + H+ + Glycolaldehyde  (cytosol_0)
   Genes: fig|1256908.6.peg.2326

Subsystem: Glyoxylate and dicarboxylate metabolism